One subsystem of Path2Models BMID000000142461, a genome-scale metabolic model of Mycoplasma gallisepticum NC08_2008.031-4-3P: 12 reactions and 12 genes.
The model assigns no subsystems; reactions are grouped by the KEGG pathway of their KEGG reaction, so a group may be only a fragment of its pathway. Arrows are two-way because the pipeline did not curate directions.

reaction | equation | compartment | EC | gene rule | PMID
D-fructose-1,6-bisphosphate D-glyceraldehyde-3-phosphate-lyase (glycerone-phosphate-forming) | D-fructofuranose 1,6-bisphosphate(4-) <-> D-glyceraldehyde 3-phosphate + glycerone phosphate | intracellular | 4.1.2.13 | HFMG08NCA_4943 | -
2-Phospho-D-glycerate 2,3-phosphomutase | 3-phospho-D-glycerate <-> 2-phospho-D-glycerate | intracellular | 5.4.2.1, 5.4.2.4 | HFMG08NCA_4378 | -
2-phospho-D-glycerate hydro-lyase (phosphoenolpyruvate-forming) | H2O + phosphoenolpyruvate <-> 2-phospho-D-glycerate | intracellular | 4.2.1.11 | HFMG08NCA_3767 | -
ATP:D-fructose-6-phosphate 1-phosphotransferase | H(+) + D-fructofuranose 1,6-bisphosphate(4-) + ADP <-> ATP + beta-D-fructofuranose 6-phosphate(2-) | intracellular | 2.7.1.11 | HFMG08NCA_3542 | -
D-Fructose-1,6-bisphosphate 1-phosphohydrolase | H2O + D-fructofuranose 1,6-bisphosphate(4-) <-> beta-D-fructofuranose 6-phosphate(2-) + phosphate | intracellular | 3.1.3.11 | HFMG08NCA_3542 | -
acetyl-CoA:phosphate acetyltransferase | CoA + acetyl phosphate(2-) <-> acetyl-CoA(4-) + phosphate | intracellular | 2.3.1.8 | HFMG08NCA_4702 | -
pyruvate:ferredoxin 2-oxidoreductase (CoA-acetylating) | H(+) + CO(2) + reduced ferredoxin + acetyl-CoA(4-) <-> CoA + oxidized ferredoxin + pyruvate | intracellular | 1.2.7.-, 1.2.7.1 | HFMG08NCA_3555 or HFMG08NCA_3559 or HFMG08NCA_3565 or HFMG08NCA_3571 | -
ATP:pyruvate,water phosphotransferase | H2O + pyruvate + ATP <-> 2 H(+) + AMP + phosphoenolpyruvate + phosphate | intracellular | 2.7.9.2 | HFMG08NCA_3539 | -
ATP:acetate phosphotransferase | acetyl phosphate(2-) + ADP <-> acetate + ATP | intracellular | 2.7.2.1, 2.7.2.15 | HFMG08NCA_3583 | -
5,10-Methylenetetrahydrofolate:glycine hydroxymethyltransferase | (6R)-5,10-methylenetetrahydrofolate + H2O + glycine <-> L-serine + (6S)-5,6,7,8-tetrahydrofolate | intracellular | 2.1.2.1 | HFMG08NCA_2174 | -
5,10-methylenetetrahydromethanopterin:glycine hydroxymethyltransferase | H2O + glycine + 5,10-methylenetetrahydromethanopterin(3-) <-> L-serine + 5,6,7,8-tetrahydromethanopterin(3-) | intracellular | 2.1.2.-, 2.1.2.1 | HFMG08NCA_2174 | -
L-Serine:glyoxylate aminotransferase | L-serine + glyoxylate <-> glycine + 3-hydroxypyruvate | intracellular | 2.6.1.45 | HFMG08NCA_2174 | -

Subsystem: Methane metabolism